One subsystem of Gut microbiome atlas model msp_1335, a genome-scale metabolic model of Anaeromassilibacillus sp. An172 (metagenomic species pangenome msp_1335): 11 reactions.
The model file names no subsystems; reactions are grouped by the subsystem or pathway that their identifiers have in BiGG, VMH, KEGG or MetaCyc, so a group may be only a fragment of its pathway.

1. 2-Acetolactate pyruvate-lyase (carboxylating), EC 2.2.1.6, 4.1.3.18
   2 Pyruvate + H+ => CO2 + ALCTT  (cytosol)

2. 2,3-Dihydroxy-3-methylbutanoate:NADP+ oxidoreductase (isomerizing), EC 1.1.1.86
   NADPH + H+ + ALCTT => NADP + 2,3-Dihydroxy-isovalerate  (cytosol)

3. 2,3-Dihydroxy-3-methylbutanoate hydro-lyase, EC 4.2.1.9
   2,3-Dihydroxy-isovalerate => H2O + 3-Methyl-2-oxobutanoate  (cytosol)

4. ATP:pantothenate 4'-phosphotransferase, EC 2.7.1.33, 2.7.1.34
   ATP + Pantetheine => ADP + Phosphopantetheine  (cytosol)

5. ATP:pantetheine-4'-phosphate adenylyltransferase, EC 2.7.7.3
   ATP + Phosphopantetheine <=> PPi + Dephospho-CoA  (cytosol)

6. ATP:dephospho-CoA 3'-phosphotransferase, EC 2.7.1.24
   ATP + Dephospho-CoA => ADP + CoA  (cytosol)

7. Dephospho-CoA nucleotidohydrolase, EC 3.6.1.9
   H2O + Dephospho-CoA => AMP + Phosphopantetheine  (cytosol)

8. ATP:pantothenate 4'-phosphotransferase, EC 2.7.1.33
   ATP + N-Pantothenoylcysteine <=> ADP + (R)-4'-Phosphopantothenoyl-L-cysteine  (cytosol)

9. N-[(R)-4'-Phosphopantothenoyl]-L-cysteine carboxy-lyase, EC 4.1.1.36
   H+ + (R)-4'-Phosphopantothenoyl-L-cysteine => CO2 + Phosphopantetheine  (cytosol)

10. ATP:pantothenate 4'-phosphotransferase, EC 2.7.1.33
   ATP + PAN => ADP + 4-phosphopantothenate  (cytosol)

11. phosphopantothenate-cysteine ligase, EC 6.3.2.5
   CTP + L-Cysteine + 4-phosphopantothenate => PPi + CMP + (R)-4'-Phosphopantothenoyl-L-cysteine  (cytosol)

Subsystem: Pantothenate and CoA biosynthesis